One subsystem of ArabidopsisCoreModel (emilpaulitz/PCM), a genome-scale metabolic model of Arabidopsis thaliana: 8 reactions and 17 genes.
The model file names no subsystems; reactions are grouped by the subsystem or pathway that their identifiers have in BiGG, VMH, KEGG or MetaCyc, so a group may be only a fragment of its pathway.

- Glycolate + O2 → Glyoxylate + Hydrogen peroxide in the peroxisome. GCA oxidase (EC 1.1.3.15), encoded by GOX1 or GOX2 or HAOX2 or GOX3.
- 2 Hydrogen peroxide → O2 + 2 H2O in the peroxisome. Catalase (EC 1.11.1.6), encoded by CAT3 or CAT1 or CAT2.
- Hydroxypyruvate + NADH + H+ → Glycerate + NAD+ in the peroxisome. GCEA dehydrogenase (EC 1.1.1.29), encoded by HPR.
- NAD+ + Malate ⇌ NADH + H+ + Oxaloacetate in the peroxisome. Mal dehydrogenase (EC 1.1.1.37), encoded by PMDH1 or PMDH2.
- H+ + Glycine + Lipoylprotein → CO2 + Aminomethyldihydrolipoylprotein in the mitochondrion. Gly dehydrogenase (EC 1.4.4.2), encoded by GLDP1 or GLDP2.
- Aminomethyldihydrolipoylprotein + 5,6,7,8-Tetrahydrofolate → Dihydrolipolprotein + 5,10-Methylenetetrahydrofolate + Ammonia in the mitochondrion. Aminomethyltransferase (EC 2.1.2.10), encoded by AT1G11860.
- NAD+ + Dihydrolipolprotein → H+ + NADH + Lipoylprotein in the mitochondrion. DHL dehydrogenase (EC 1.8.1.4), encoded by mtLPD1 or mtLPD2.
- H2O + Glycine + 5,10-Methylenetetrahydrofolate ⇌ 5,6,7,8-Tetrahydrofolate + L-Serine in the mitochondrion. Gly hydroxymethyltransferase (EC 2.1.2.1), encoded by SHM1 or SHM2.

Subsystem: photorespiration